2807624.3 (emmamglass/PATHGENN): Starch and sucrose metabolism
Organism: Staphylococcus sp. SM9054
12 reactions and 15 genes.
The model file names no subsystems; reactions are grouped by the subsystem or pathway that their identifiers have in BiGG, VMH, KEGG or MetaCyc, so a group may be only a fragment of its pathway.
Gene identifiers with a prefix, such as sau:SA0186, appear to be sequence matches in KEGG and can belong to other species.

1. R06212 (rxn15604_c), EC 2.7.1.69
   Sucrose + Protein N-pros-phosphohistidine <=> 6-Phosphosucrose + Protein histidine  (cytosol)
   Genes: sau:SA0186 or sux:SAEMRSA15_22780

2. Beta-Fructofuranosidase (rxn30018_c), EC 3.2.1.26
   H2O + 6-Phosphosucrose <=> D-glucose-6-phosphate + D-Fructose  (cytosol)
   Genes: sam:MW1965

3. rxn11965 (rxn11965_c), EC 2.7.1.69
   TRHL + Protein N-pros-phosphohistidine <=> Trehalose 6-phosphate + Protein histidine  (cytosol)
   Genes: sac:SACOL1457 or vhl:BME96_14850 or sac:SACOL0516

4. Alpha,Alpha-Trehalose-6-Phosphate Phosphoglucohydrolase (rxn15073_c), EC 3.2.1.122
   H2O + Trehalose 6-phosphate <=> ALPHA-D-GLUCOSE + 6-O-phosphonato-alpha-D-glucopyranose  (cytosol)
   Genes: suf:SARLGA251_04080

5. maltose glucohydrolase (rxn32595_c), EC 3.2.1.20
   H2O + Maltose <=> 2 ALPHA-D-GLUCOSE  (cytosol)
   Genes: dco:SAMEA4475696_1400 or sam:MW1461

6. R06088 (rxn28256_c), EC 3.2.1.20, 3.2.1.26, 3.2.1.48
   H2O + Sucrose <=> FRUCTOSE + ALPHA-D-GLUCOSE  (cytosol)
   Genes: dco:SAMEA4475696_1400 or sam:MW1461 or sam:MW1965

7. Hexokinase (rxn38344_c), EC 2.7.1.1, 2.7.1.4
   ATP + FRUCTOSE <=> ADP + H+ + 6-O-phosphonato-beta-D-fructofuranose  (cytosol)
   Genes: sam:MW1964

8. Protein-N(pai)-phosphohistidine:sugar N(pai)-phosphotransferase (rxn15449_c), EC 2.7.1.69
   Maltose + Protein N-pros-phosphohistidine <=> maltose-6-phosphate + Protein histidine  (cytosol)
   Genes: sac:SACOL1457 or suz:MS7_2340 or vhl:BME96_14850 or sam:MW0218

9. D-Glucoside glucohydrolase (rxn06403_c), EC 3.2.1.21
   D-Glucoside + H2O <=> ROH + D-Glucose  (cytosol)
   Genes: mfol:DXT68_14260

10. Cellobiose Glucohydrolase (rxn33580_c), EC 3.2.1.21
   CELB + H2O <=> 2 beta-D-Glucose  (cytosol)
   Genes: mfol:DXT68_14260

11. UDP glucuronic epimerase (rxn38824_c), EC 5.1.3.6
   UDPglucuronate <=> UDPgalacturonate  (cytosol)
   Genes: deo:CAY53_10930

12. beta-D-Glucose 1-phosphate 1,6-phosphomutase (rxn01967_c), EC 5.4.2.6
   beta-D-Glucose 1-phosphate <=> beta-D-Glucose 6-phosphate  (cytosol)
   Genes: fse:DI487_13995